iAH991 (opencobra/cobratoolbox): Sphingolipid Metabolism
Organism: Bacteroides thetaiotaomicron VPI-5482
11 reactions and 2 genes.

1. Choline kinase, EC 2.7.1.32
   ATP(4-) + Choline → H+ + ADP + choline phosphate(1-)  (cytosol)

2. choline phosphate cytididyltransferase, EC 2.7.7.15
   H+ + CTP + choline phosphate(1-) → Diphosphate + CDPcholine  (cytosol)
   Genes: BT_1721

3. choline phosphotransferase
   CDPcholine + Ceramide-1 (Sphinganine:C15:0 anteiso)(B. thetaiotaomicron specific) → H+ + CMP + Sphingomyelin (B. thetaiotaomicron specific)  (cytosol)

4. Sphingomyelin (B.thetaiotaomicron specific) export
   Sphingomyelin (B. thetaiotaomicron specific) [cytosol] ⇌ Sphingomyelin (B. thetaiotaomicron specific) [extracellular space]

5. ethanolamine phosphotransferase (n-C16:0)
   H+ + phosphatidylethanolamine (dihexadecanoyl, n-C16:0) + CMP → CDP-ethanolamine(1-) + 1,2-Diacyl-sn-glycerol (dihexadecanoyl, n-C16:0)  (cytosol)

6. diacylglycerol kinase (n-C16:0), EC 2.7.1.107
   ATP(4-) + 1,2-Diacyl-sn-glycerol (dihexadecanoyl, n-C16:0) → H+ + ADP + 1,2-dihexadecanoyl-sn-glycerol 3-phosphate  (cytosol)

7. ethanolamine phosphotransferase (B.thetaiotaomicron specific)
   Ceramide-1 (Sphinganine:C15:0 anteiso)(B. thetaiotaomicron specific) + CDP-ethanolamine(1-) → H+ + CMP + Ceramide phosphoethanolamine (B. thetaiotaomicron specific)  (cytosol)

8. Ceramide phosphoethanolamine (B.thetaiotaomicron specific) export
   Ceramide phosphoethanolamine (B. thetaiotaomicron specific) [cytosol] ⇌ Ceramide phosphoethanolamine (B. thetaiotaomicron specific) [extracellular space]

9. serine C-palmitoyltransferase, EC 2.3.1.50
   H+ + Palmitoyl-CoA (n-C16:0CoA) + L-Serine → CoA + (2S)-1-hydroxy-3-oxooctadecan-2-aminium + CO2  (cytosol)
   Genes: BT_0870

10. 3-Dehydrosphinganine reductase, EC 1.1.1.102
   H+ + NADPH + (2S)-1-hydroxy-3-oxooctadecan-2-aminium → NADP+ + sphinganine(1+)  (cytosol)

11. Ceramide-1 synthase (B.thetaioataomicron specific)
   sphinganine(1+) + fa11coa, Iso-C17:0 CoA Isoheptadecanoyl-CoA → H+ + CoA + Ceramide-1 (Sphinganine:C15:0 anteiso)(B. thetaiotaomicron specific)  (cytosol)